Butanoate metabolism in [Clostridium] sp. CAG:269 (metagenomic species pangenome msp_0578)
Subsystem of Gut microbiome atlas model msp_0578, a genome-scale metabolic model of [Clostridium] sp. CAG:269 (metagenomic species pangenome msp_0578). It holds 7 reactions.
The model file names no subsystems; reactions are grouped by the subsystem or pathway that their identifiers have in BiGG, VMH, KEGG or MetaCyc, so a group may be only a fragment of its pathway.

1. butyraldehyde:NAD+ oxidoreductase (CoA-acetylating) (rxn00869), EC 1.2.1.10, 1.2.1.57
   NAD + CoA + Butanal → NADH + H+ + Butyryl-CoA  (cytosol)

2. 4-Hydroxybutanoate:NAD+ oxidoreductase (rxn01201), EC 1.1.1.61
   NADH + H+ + 4-Oxobutanoate → NAD + 4-Hydroxybutanoate  (cytosol)

3. acetyl-CoA: 4-hydroxybutanoate CoA transferase (rxn03641), EC 2.8.3.-
   Acetyl-CoA + 4-Hydroxybutanoate ⇌ Acetate + 4-Hydroxybutyryl-CoA  (cytosol)

4. 4-hydroxybutyryl-CoA dehydratase (rxn03642), EC 4.2.1.120
   4-Hydroxybutyryl-CoA ⇌ H2O + 3-Butenoyl-CoA  (cytosol)

5. Vinylacetyl-CoA delta3-delta2-isomerase (rxn02171), EC 5.3.3.3
   3-Butenoyl-CoA ⇌ Crotonyl-CoA  (cytosol)

6. ATP:butyrate 1-phosphotransferase (rxn01236), EC 2.7.2.7
   ADP + Butanoylphosphate → ATP + H+ + Butyrate  (cytosol)

7. Acetoin:NAD+ oxidoreductase (rxn01685), EC 1.1.1.5, 1.1.1.4
   NADH + H+ + DTYL → NAD + ACTN  (cytosol)